Riboflavin metabolism in Parageobacillus toebii
Subsystem of Parageobacillus_toebii_MAG_01_testmultiplegenomes (TheMEMOLab/SalmonMicrobialGenomeAtlas_SMGA), a genome-scale metabolic model of Parageobacillus toebii. It holds 5 reactions and 3 genes.
The model file names no subsystems; reactions are grouped by the subsystem or pathway that their identifiers have in BiGG, VMH, KEGG or MetaCyc, so a group may be only a fragment of its pathway.

1. 6 7 Dimethyl 8 1 D ribityllumazine 6 7 dimethyl 8 1 D ribityllumazine 2 3 butanediyltransferase (R_rxn00048), EC 2.5.1.9
   H+ + 2 6,7-Dimethyl-8-(1-D-ribityl)lumazine → Riboflavin + 4-(1-D-Ribitylamino)-5-aminouracil  (cytosol)
   Genes: Parageobacillus_toebii_MAG_01__testmultiplegenomes.RAST.CDS.1012

2. ATP riboflavin 5 phosphotransferase (R_rxn00392), EC 2.7.1.26
   ATP + Riboflavin ⇌ H+ + ADP + FMN  (cytosol)
   Genes: Parageobacillus_toebii_MAG_01__testmultiplegenomes.RAST.CDS.546

3. ATP FMN adenylyltransferase (R_rxn00122), EC 2.7.7.2
   ATP + FMN → Diphosphate + FAD  (cytosol)
   Genes: Parageobacillus_toebii_MAG_01__testmultiplegenomes.RAST.CDS.546

4. GTP 7 8 8 9 dihydrolase diphosphate forming (R_rxn00300), EC 3.5.4.25
   3 H2O + GTP → 3 H+ + Diphosphate + Formate + 2 5 Diamino 6 hydroxy 4 5 phosphoribosylamino pyrimidine  (cytosol)
   Genes: Parageobacillus_toebii_MAG_01__testmultiplegenomes.RAST.CDS.1013

5. D ribulose 5 phosphate formate lyase L 3 4 dihydroxybutan 2 one 4 phosphate forming (R_rxn05040), EC 4.1.99.12
   D-Ribulose 5-phosphate → H+ + Formate + 3,4-dihydroxy-2-butanone 4-phosphate  (cytosol)
   Genes: Parageobacillus_toebii_MAG_01__testmultiplegenomes.RAST.CDS.1013

Genes: Parageobacillus_toebii_MAG_01__testmultiplegenomes.RAST.CDS.1012, Parageobacillus_toebii_MAG_01__testmultiplegenomes.RAST.CDS.546, Parageobacillus_toebii_MAG_01__testmultiplegenomes.RAST.CDS.1013